Lahtvee2016 - Automatically generated model for S. cerevisiae - osmo400_1 (BioModels MODEL1511100012): Pantothenate and CoA metabolism
Organism: Saccharomyces cerevisiae
12 reactions.

1. Dethiobiotin synthetase (BIO4_OLD), EC 6.3.3.3
   ATP + 7,8-diaminononanoate + CO2 ⇌ ADP + dethiobiotin + phosphate  (cytosol)

2. Biotin synthase (BIO2_OLD), EC 2.8.1.6
   ATP + dethiobiotin + 2 NAD(+) + H2S → AMP + biotin + 2 NADH + diphosphate  (cytosol)

3. 3-methyl-2-oxobutanoate hydroxymethyltransferase (ECM31_OLD), EC 2.1.2.11
   5,10-methylenetetrahydrofolate + (R)-3-methyl-2-oxobutanoate + H2O → tetrahydrofolate + 2-dehydropantoate  (cytosol)

4. 2-dehydropantoate 2-reductase (r0462), EC 1.1.1.169
   NADPH + 2-dehydropantoate → NADP(+) + (R)-pantoate  (cytosol)

5. Pantoate--beta-alanine ligase (r0466), EC 6.3.2.1
   ATP + beta-alanine + (R)-pantoate → AMP + (R)-pantothenate + diphosphate  (cytosol)

6. Pantothenate kinase (r0463)
   ATP + (R)-pantothenate → ADP + (R)-4'-phosphopantothenate  (cytosol)

7. Hypothetical enzyme (U85__OLD)
   3 malonyl-CoA → 2 CoA + pimeloyl-CoA + 2 CO2  (cytosol)

8. 8-amino-7-oxononanoate synthase (U86__OLD), EC 2.3.1.47
   pimeloyl-CoA + L-alanine ⇌ CoA + 8-amino-7-oxononanoate + CO2  (cytosol)

9. Aspartate alpha-decarboxylase (U98__OLD), EC 4.1.1.11
   L-aspartate → beta-alanine + CO2  (cytosol)

10. Phosphopantothenate-cysteine decarboxylase (r0469)
   N-((R)-4'-phosphopantothenoyl)-L-cysteine → CO2 + pantetheine 4'-phosphate  (cytosol)

11. Phospho-pantethiene adenylyltransferase (r0467)
   ATP + pantetheine 4'-phosphate → diphosphate + dephospho-CoA  (cytosol)

12. Dephosphocoa kinase (r0464)
   ATP + dephospho-CoA → ADP + CoA  (cytosol)